Degradation of aromatic compounds - Sphingobacteriaceae bacterium GW460-11-11-14-LB5
KEGG pathway sbx01220
Organism: Sphingobacteriaceae bacterium GW460-11-11-14-LB5 (Prokaryotes > Bacteria > Bacteroidota > unclassified Sphingobacteriaceae)
Projected from a reference pathway through KEGG orthologs, so not all of it need apply to this organism.
Class: Pathway map

Microorganisms are known to be capable of degrading diverse chemical substances including man-made chemicals in the environment that are mostly aromatic compounds. This diagram illustrates combination patterns of reaction modules for biodegradation of aromatic compounds, consisting of three main types of ring dihydroxylation modules, followed by meta- or ortho-cleavage modules, together with an optional preprocessing module for converting methyl group to carboxyl group on the aromatic ring.

Reactions:
  2-Hydroxymuconate <=> gamma-Oxalocrotonate (R03966, EC 5.3.2.6). Catalysed by 4-oxalocrotonate tautomerase: CA265_13720.
  2-Hydroxy-5-methyl-cis,cis-muconate <=> 2-Oxo-5-methyl-cis-muconate (R05389, EC 5.3.2.6). Catalysed by 4-oxalocrotonate tautomerase: CA265_13720.
  2-Carboxy-2,5-dihydro-5-oxofuran-2-acetate => 2-Oxo-2,3-dihydrofuran-5-acetate. 2-Carboxy-2,5-dihydro-5-oxofuran-2-acetate <=> 2-Oxo-2,3-dihydrofuran-5-acetate + CO2 (R03470, EC 4.1.1.44). Catalysed by 4-carboxymuconolactone decarboxylase: CA265_00455.
  Phenol => 4-Hydroxybenzoate. 4-Hydroxybenzoate <=> Phenol + CO2 (R01238, EC 4.1.1.61). Catalysed by flavin prenyltransferase: CA265_06195.
  epsilon-Caprolactone => 6-Hydroxyhexanoic acid. epsilon-Caprolactone + H2O <=> 6-Hydroxyhexanoic acid (R03751, EC 3.1.1.17). Catalysed by gluconolactonase: CA265_12685.
  1-Hydroxymethylnaphthalene => 1-Naphthaldehyde. 1-Hydroxymethylnaphthalene + NAD+ <=> 1-Naphthaldehyde + NADH + H+ (R06917, EC 1.1.1.1). Catalysed by S-(hydroxymethyl)glutathione dehydrogenase / alcohol dehydrogenase: CA265_12010.
  (2-Naphthyl)methanol => 2-Naphthaldehyde. (2-Naphthyl)methanol + NAD+ <=> 2-Naphthaldehyde + NADH + H+ (R06927, EC 1.1.1.1). Catalysed by S-(hydroxymethyl)glutathione dehydrogenase / alcohol dehydrogenase: CA265_12010.
